AGORA2 Escherichia coli 94 0618: Propanoate metabolism
Organism: Escherichia coli 94 0618
18 reactions and 32 genes.

- 2-Hydroxybutyrate + NAD+ <=> 2-Oxobutanoate + H+ + NADH in the cytosol. 2-Hydroxybutyrate:NAD+ Oxidoreductase (EC 1.1.1.27), encoded by BD84_RS04115. Rhea 36374; KEGG R01000; MetaNetX MNXR94796.
- 2-Oxobutanoate + CoA => Formate + Propanoyl-CoA in the cytosol. 2-Oxobutanoate formate lyase (EC 2.3.1.54), encoded by (BD84_RS06555 or BD84_RS02210) or BD84_RS06555. MetaNetX MNXR3938.
- H2O + Oxaloacetate + Propanoyl-CoA => 2-methylcitrate(3-) + CoA + H+ in the cytosol. 2-Methylcitrate Synthase (EC 2.3.3.5), encoded by (WP_001285914.1 or BD84_RS22470) or BD84_RS01935. Rhea 23783; KEGG R00931; MetaNetX MNXR101417.
- 2-methylcitrate(3-) => (Z)-but-2-ene-1,2,3-tricarboxylate + H2O in the cytosol. 2-methylcitrate dehydratase (EC 4.2.1.79), encoded by BD84_RS22465 or WP_001275870.1. MetaNetX MNXR33677.
- (Z)-but-2-ene-1,2,3-tricarboxylate + H2O => (2S,3R)-3-hydroxybutane-1,2,3-tricarboxylate in the cytosol. 2-methylisocitrate dehydratase (EC 4.2.1.99), no gene assigned.
- (2S,3R)-3-hydroxybutane-1,2,3-tricarboxylate <=> Pyruvate + Succinate in the cytosol. methylisocitrate lyase (EC 4.1.3.30), encoded by WP_000052201.1 or BD84_RS22475. MetaNetX MNXR3442.
- Malonyl-CoA + Pyruvate <=> Acetyl-CoA + Oxaloacetate in the cytosol. Malonyl CoA pyruvate carboxytransferase, encoded by BD84_RS00740. MetaNetX MNXR14578.
- (S)-methylmalonyl-CoA(5-) + Pyruvate <=> Oxaloacetate + Propanoyl-CoA in the cytosol. S 2 Methyl 3 oxopropanoyl CoA pyruvate carboxyltransferase, encoded by BD84_RS00740. MetaNetX MNXR84576.
- choloyl-CoA(4-) + Propanoyl-CoA <=> 3alpha,7alpha,12alpha-trihydroxy-24-oxo-5beta-cholestan-26-oyl-CoA(4-) + CoA in the cytosol. Propanoyl-CoA:acetyl-CoA C-acyltransferase, encoded by BD84_RS22425 or WP_001301800.1.
- phosphate + Propanoyl-CoA => CoA + Propanoyl phosphate in the cytosol. Phosphate acetyltransferase (EC 2.3.1.8), encoded by WP_000086716.1 or BD84_RS10600 or WP_000582946.1. MetaNetX MNXR4501.
- ADP + Propanoyl phosphate <=> ATP + Propionate in the cytosol. Propionate kinase (EC 2.7.2.1), encoded by (WP_000095707.1 or BD84_RS10605 or BD84_RS06550) or (BD84_RS06550 or WP_001301837.1) or (WP_001301837.1 or BD84_RS06550). MetaNetX MNXR4375.
- ATP + CoA + Propionate => ADP + phosphate + Propanoyl-CoA in the cytosol. Acetate Coenzyme A Ligase (ADP-Forming) (EC 6.2.1.13), encoded by (BD84_RS01620 or WP_000078217.1) and (WP_000010271.1 or BD84_RS22460). MetaNetX MNXR95221.
- ATP + CoA + Propionate => AMP + Propanoyl-CoA + Diphosphate in the cytosol. Acetyl Coenzyme A Synthase (Propionate) (EC 6.2.1.17), encoded by WP_000010271.1 or BD84_RS22460. MetaNetX MNXR95222.
- 3-hydroxypropionate + NAD+ <=> H+ + 3-oxopropanoate + NADH in the cytosol. 3-Hydroxypropionate Dehydrogenase (EC 1.1.1.59), encoded by BD84_RS14940. MetaNetX MNXR161.
- CoA + 3-oxopropanoate + NADP+ <=> H+ + Malonyl-CoA + NADPH in the cytosol. 3-Oxopropanoate:NADP+ oxidoreductase (decarboxylating, CoA-acetylating), encoded by WP_000799956.1 or BD84_RS05135. MetaNetX MNXR8994.
- Acetoacetate + ATP + CoA => Acetoacetyl-CoA + AMP + Diphosphate in the cytosol. Acetoacetyl Coenzyme A:Acetate Coa-Transferase (EC 6.2.1.16), encoded by unknown gene and (WP_032102015.1 or BD84_RS13445). Rhea 16120; KEGG R01357; MetaNetX MNXR95136.
- ATP + H+ + Isobutyrate, 2-Methylpropanoate <=> 2-Methylpropanoyl phosphate + ADP in the cytosol. ATP:branched-chain-fatty-acid 1-phosphotransferase, encoded by WP_001290322.1.
- Succinyl-CoA <=> (R)-methylmalonyl-CoA(5-) in the cytosol. Methylmalonyl-CoA mutase (EC 5.4.99.2), encoded by BD84_RS07535 or WP_000064252.1. MetaNetX MNXR3604.